SRR9274903.asm1 (Gibbons-Lab/2021_microbiome_course_data): Lipid Metabolism
Organism: an organism or community that the file does not name
8 reactions and 5 genes.
The model file names no subsystems; reactions are grouped by the subsystem or pathway that their identifiers have in BiGG, VMH, KEGG or MetaCyc, so a group may be only a fragment of its pathway.

- Dihydroxyacetone phosphate + H2O → Dihydroxyacetone + Phosphate in the cytosol. Alkaline phosphatase, encoded by k141_503_168.
- ATP + (R)-Glycerate → 3-Phospho-D-glycerate + ADP + H+ in the cytosol. Glycerate kinase, encoded by k141_1003_4.
- Sn-Glycero-3-phosphocholine + H2O → Choline + Glycerol 3-phosphate + H+ in the extracellular space. Glycerophosphodiester phosphodiesterase (Glycerophosphocholine), encoded by k141_256_118.
- Glycerophosphoglycerol + H2O → Glycerol 3-phosphate + Glycerol + H+ in the extracellular space. Glycerophosphodiester phosphodiesterase (Glycerophosphoethanolamine), encoded by k141_256_118.
- Glycerophosphoserine + H2O → Glycerol 3-phosphate + H+ + L-Serine in the extracellular space. Glycerophosphodiester phosphodiesterase (Glycerophosphoserine), encoded by k141_256_118.
- Glycerophosphoglycerol [extracellular space] + H2O [cytosol] → Glycerol 3-phosphate [cytosol] + Glycerol [cytosol] + H+ [cytosol]. Glycerophosphodiester phosphodiesterase (Glycerophosphoglycerol), encoded by k141_256_118.
- ATP + Glycerol → ADP + Glycerol 3-phosphate + H+ in the cytosol. Glycerol kinase (reversible), encoded by k141_503_103.
- H2O + NAD+ ⇌ AMP + NMN + 2 H+ in the cytosol. NAD diphosphatase, peroxisomal, encoded by k141_766_31.